One subsystem of bsubtilis (hollowjellyfish0405/GEM-Analysis-gapseq-AlphaGEM-Zebrafish), a genome-scale metabolic model of an organism or community that the file does not name: 3 reactions and 2 genes.

reaction | equation | compartment | EC | gene rule | PMID
ATP:lipoate adenylyltransferase | ATP + Lipoate => PPi + Lipoyl-AMP | cytosol | 6.3.1.20, 2.7.7.63 | sp_O07608_O07608 and sp_P54511_P54511 | -
rxn07585 | Apoprotein + Lipoyl-AMP => 2 H+ + AMP + Protein N6-(lipoyl)lysine | cytosol | 6.3.1.20, 2.7.7.63 | sp_O07608_O07608 and sp_P54511_P54511 | -
ATP:lipoate adenylyltransferase | ATP + (R)-Lipoic acid => PPi + Lipoyl-AMP | cytosol | 6.3.1.20, 2.7.7.63 | sp_O07608_O07608 and sp_P54511_P54511 | -

Subsystem: lipoate biosynthesis and incorporation II